A KEGG organism pathway
Organism: Vibrio cholerae O1 IEC224 (Prokaryotes > Bacteria > other Gammaproteobacteria > Vibrio) (part 2 of 2)
Genes are placed on KEGG's reference pathway by orthology. The organism may not use every step.

## Reaction sequence 11
3. Quinolinate => Nicotinate D-ribonucleotide. Nicotinate D-ribonucleotide + Diphosphate + CO2 <=> Quinolinate + 5-Phospho-alpha-D-ribose 1-diphosphate (R03348, EC 2.4.2.19). Catalysed by nicotinate-nucleotide pyrophosphorylase (carboxylating): O3Y_11600.
4. Nicotinate D-ribonucleotide => Deamino-NAD+. ATP + Nicotinate D-ribonucleotide <=> Diphosphate + Deamino-NAD+ (R03005, EC 2.7.7.18). Catalysed by nicotinate-nucleotide adenylyltransferase: O3Y_14443.
5. Deamino-NAD+ => NAD+. ATP + Deamino-NAD+ + Ammonia <=> AMP + Diphosphate + NAD+ (R00189, EC 6.3.1.5). Catalysed by NAD+ synthase: nadE (O3Y_14438).

## Reaction sequence 12
1. Pantothenate => D-4'-Phosphopantothenate. ATP + Pantothenate <=> ADP + D-4'-Phosphopantothenate (R03018, EC 2.7.1.33). Catalysed by type I pantothenate kinase: O3Y_01470.
2. D-4'-Phosphopantothenate => (R)-4'-Phosphopantothenoyl-L-cysteine. CTP + D-4'-Phosphopantothenate + L-Cysteine <=> CMP + Diphosphate + (R)-4'-Phosphopantothenoyl-L-cysteine (R04231, EC 6.3.2.5). Catalysed by phosphopantothenoylcysteine decarboxylase / phosphopantothenate---cysteine ligase: O3Y_00985.
3. (R)-4'-Phosphopantothenoyl-L-cysteine => Pantetheine 4'-phosphate. (R)-4'-Phosphopantothenoyl-L-cysteine <=> Pantetheine 4'-phosphate + CO2 (R03269, EC 4.1.1.36). Catalysed by phosphopantothenoylcysteine decarboxylase / phosphopantothenate---cysteine ligase: O3Y_00985.
4. Pantetheine 4'-phosphate => Dephospho-CoA. ATP + Pantetheine 4'-phosphate <=> Diphosphate + Dephospho-CoA (R03035, EC 2.7.7.3). Catalysed by pantetheine-phosphate adenylyltransferase: coaD (O3Y_01020).
5. Dephospho-CoA => CoA. ATP + Dephospho-CoA <=> ADP + CoA (R00130, EC 2.7.1.24). Catalysed by dephospho-CoA kinase: coaE (O3Y_11625).

## Reaction sequence 13
1. Pimeloyl-[acyl-carrier protein] => 8-Amino-7-oxononanoate. Pimeloyl-[acyl-carrier protein] + L-Alanine <=> 8-Amino-7-oxononanoate + Acyl-carrier protein + CO2 (R10124, EC 2.3.1.47). Catalysed by 8-amino-7-oxononanoate synthase: O3Y_05180.
2. New starting compound: Pimeloyl-CoA => 8-Amino-7-oxononanoate. Pimeloyl-CoA + L-Alanine <=> 8-Amino-7-oxononanoate + CoA + CO2 (R03210, EC 2.3.1.47). Catalysed by 8-amino-7-oxononanoate synthase: O3Y_05180.
3. 8-Amino-7-oxononanoate => 7,8-Diaminononanoate. S-Adenosyl-L-methionine + 8-Amino-7-oxononanoate <=> S-Adenosyl-4-methylthio-2-oxobutanoate + 7,8-Diaminononanoate (R03231, EC 2.6.1.62). Catalysed by adenosylmethionine---8-amino-7-oxononanoate aminotransferase: O3Y_05170.
4. 7,8-Diaminononanoate => Dethiobiotin. ATP + 7,8-Diaminononanoate + CO2 <=> ADP + Orthophosphate + Dethiobiotin (R03182, EC 6.3.3.3). Catalysed by dethiobiotin synthetase: bioD (O3Y_05190).
5. Dethiobiotin => Biotin. Dethiobiotin + Sulfur donor + 2 S-Adenosyl-L-methionine + 2 e- + 2 H+ <=> Biotin + 2 L-Methionine + 2 5'-Deoxyadenosine (R01078, EC 2.8.1.6). Catalysed by biotin synthase: O3Y_05175.

## Reaction sequence 14
1. GTP => (8S)-3',8-Cyclo-7,8-dihydroguanosine 5'-triphosphate. GTP + S-Adenosyl-L-methionine + Reduced acceptor <=> (8S)-3',8-Cyclo-7,8-dihydroguanosine 5'-triphosphate + 5'-Deoxyadenosine + L-Methionine + Acceptor (R09394, EC 4.1.99.22). Catalysed by GTP 3',8-cyclase: moaA (O3Y_04750).
2. (8S)-3',8-Cyclo-7,8-dihydroguanosine 5'-triphosphate => Precursor Z. (8S)-3',8-Cyclo-7,8-dihydroguanosine 5'-triphosphate + H2O <=> Precursor Z + Diphosphate (R11372, EC 4.6.1.17). Catalysed by cyclic pyranopterin monophosphate synthase: moaC (O3Y_04760).
3. Precursor Z => Molybdopterin. Precursor Z + 2 Thiocarboxy-[sulfur-carrier protein] <=> Molybdopterin + 2 Sulfur-carrier protein (R09395, EC 2.8.1.12). Catalysed by molybdopterin synthase catalytic subunit: O3Y_04770.
4. Molybdopterin => Adenylated molybdopterin. ATP + Molybdopterin <=> Diphosphate + Adenylated molybdopterin (R09726, EC 2.7.7.75). Catalysed by molybdopterin adenylyltransferase: O3Y_04755.
5. Adenylated molybdopterin => Molybdoenzyme molybdenum cofactor. Adenylated molybdopterin + Molybdate <=> Molybdoenzyme molybdenum cofactor + AMP + H2O (R09735, EC 2.10.1.1). Catalysed by molybdopterin molybdotransferase: O3Y_07415, O3Y_16423.

## Reaction sequence 15
1. IMP => N6-(1,2-Dicarboxyethyl)-AMP. GTP + IMP + L-Aspartate <=> GDP + Orthophosphate + N6-(1,2-Dicarboxyethyl)-AMP (R01135, EC 6.3.4.4). Catalysed by adenylosuccinate synthase: O3Y_12460.
2. N6-(1,2-Dicarboxyethyl)-AMP => AMP. N6-(1,2-Dicarboxyethyl)-AMP <=> Fumarate + AMP (R01083, EC 4.3.2.2). Catalysed by adenylosuccinate lyase: O3Y_05245.
3. AMP => ADP. ATP + AMP <=> 2 ADP (R00127, EC 2.7.4.3). Catalysed by adenylate kinase: adk (O3Y_04580).
4. ADP => ATP. ATP + NDP <=> ADP + Nucleoside triphosphate (R00331, EC 2.7.4.6). Catalysed by nucleoside-diphosphate kinase: ndk.

## Reaction sequence 16
1. Tetrahydrofolate => 5,10-Methylenetetrahydrofolate. 5,10-Methylenetetrahydrofolate + Glycine + H2O <=> Tetrahydrofolate + L-Serine (R00945, EC 2.1.2.1). Catalysed by glycine hydroxymethyltransferase: glyA (O3Y_04375), O3Y_14758.
2. 5,10-Methylenetetrahydrofolate <=> 5,10-Methenyltetrahydrofolate. 5,10-Methylenetetrahydrofolate + NADP+ <=> 5,10-Methenyltetrahydrofolate + NADPH (R01220, EC 1.5.1.5). Catalysed by methylenetetrahydrofolate dehydrogenase (NADP+) / methenyltetrahydrofolate cyclohydrolase: O3Y_09400.
3. 5,10-Methenyltetrahydrofolate <=> 10-Formyltetrahydrofolate. 5,10-Methenyltetrahydrofolate + H2O <=> 10-Formyltetrahydrofolate + H+ (R01655, EC 3.5.4.9). Catalysed by methylenetetrahydrofolate dehydrogenase (NADP+) / methenyltetrahydrofolate cyclohydrolase: O3Y_09400.
4. 10-Formyltetrahydrofolate => Tetrahydrofolate. Tetrahydrofolate + Formate + ATP <=> ADP + Orthophosphate + 10-Formyltetrahydrofolate (R00943, EC 6.3.4.3). Catalysed by formate--tetrahydrofolate ligase: O3Y_16408.

## Reaction sequence 17
1. Octanoyl-[acp] => [Lipoyl-carrier protein E2]-N6-octanoyl-L-lysine. Octanoyl-[acp] + Lipoyl-carrier protein E2 <=> [Lipoyl-carrier protein E2]-N6-octanoyl-L-lysine + Acyl-carrier protein (R12427, EC 2.3.1.181). Catalysed by lipoyl(octanoyl) transferase: O3Y_04390.
2. [Lipoyl-carrier protein E2]-N6-octanoyl-L-lysine => Enzyme N6-(dihydrolipoyl)lysine. [Lipoyl-carrier protein E2]-N6-octanoyl-L-lysine + [Fe-S] cluster scaffold protein carrying a [4Fe-4S]2+ cluster + 2 S-Adenosyl-L-methionine + 2 Reduced [2Fe-2S] ferredoxin + 8 H+ <=> Enzyme N6-(dihydrolipoyl)lysine + [Fe-S] cluster scaffold protein + 2 Hydrogen sulfide + 4 Fe2+ + 2 L-Methionine + 2 5'-Deoxyadenosine + 2 Oxidized [2Fe-2S] ferredoxin (R12423, EC 2.8.1.8). Catalysed by lipoyl synthase: O3Y_04385.
3. From the substrate of step 1: Octanoyl-[acp] => [Glycine cleavage system H]-N6-octanoyl-L-lysine. Octanoyl-[acp] + Glycine cleavage system H <=> [Glycine cleavage system H]-N6-octanoyl-L-lysine + Acyl-carrier protein (R12428, EC 2.3.1.181). Catalysed by lipoyl(octanoyl) transferase: O3Y_04390.
4. [Glycine cleavage system H]-N6-octanoyl-L-lysine => Dihydrolipoylprotein. [Glycine cleavage system H]-N6-octanoyl-L-lysine + [Fe-S] cluster scaffold protein carrying a [4Fe-4S]2+ cluster + 2 S-Adenosyl-L-methionine + 2 Reduced [2Fe-2S] ferredoxin + 8 H+ <=> Dihydrolipoylprotein + [Fe-S] cluster scaffold protein + 2 Hydrogen sulfide + 4 Fe2+ + 2 L-Methionine + 2 5'-Deoxyadenosine + 2 Oxidized [2Fe-2S] ferredoxin (R12424, EC 2.8.1.8). Catalysed by lipoyl synthase: O3Y_04385.

## Reaction sequence 18
1. L-Glutamate => gamma-L-Glutamyl-L-cysteine. ATP + L-Glutamate + L-Cysteine <=> ADP + Orthophosphate + gamma-L-Glutamyl-L-cysteine (R00894, EC 6.3.2.2). Catalysed by glutamate---cysteine ligase: O3Y_02620.
2. gamma-L-Glutamyl-L-cysteine => Glutathione. ATP + gamma-L-Glutamyl-L-cysteine + Glycine <=> ADP + Orthophosphate + Glutathione (R00497, EC 6.3.2.3). Catalysed by glutathione synthase: O3Y_02175.

## Reaction sequence 19 (genes listed for only part of it)
1. Malonyl-[acyl-carrier protein] => Malonyl-[acp] methyl ester. S-Adenosyl-L-methionine + Malonyl-[acyl-carrier protein] <=> S-Adenosyl-L-homocysteine + Malonyl-[acp] methyl ester (R09543, EC 2.1.1.197). Catalysed by malonyl-CoA O-methyltransferase: O3Y_05185.
2. Malonyl-[acp] methyl ester => 3-Ketoglutaryl-[acp] methyl ester. Malonyl-[acp] methyl ester + Malonyl-[acyl-carrier protein] <=> 3-Ketoglutaryl-[acp] methyl ester + CO2 + Acyl-carrier protein (R10115, EC 2.3.1.179, 2.3.1.41). Catalysed by 3-oxoacyl-[acyl-carrier-protein] synthase I: O3Y_10180; 3-oxoacyl-[acyl-carrier-protein] synthase II: O3Y_09755.
3. 3-Ketoglutaryl-[acp] methyl ester => 3-Hydroxyglutaryl-[acp] methyl ester. 3-Ketoglutaryl-[acp] methyl ester + NADPH + H+ <=> 3-Hydroxyglutaryl-[acp] methyl ester + NADP+ (R10116, EC 1.1.1.100). Catalysed by 3-oxoacyl-[acyl-carrier protein] reductase: fabG (O3Y_09765).
4. 3-Hydroxyglutaryl-[acp] methyl ester => Enoylglutaryl-[acp] methyl ester. 3-Hydroxyglutaryl-[acp] methyl ester <=> Enoylglutaryl-[acp] methyl ester + H2O (R10117, EC 4.2.1.59). Catalysed by 3-hydroxyacyl-[acyl-carrier-protein] dehydratase: fabZ (O3Y_10820).
5. Enoylglutaryl-[acp] methyl ester => Glutaryl-[acp] methyl ester. Reaction R10118. No gene is listed for this step.
6. Glutaryl-[acp] methyl ester => 3-Ketopimeloyl-[acp] methyl ester. Glutaryl-[acp] methyl ester + Malonyl-[acyl-carrier protein] <=> 3-Ketopimeloyl-[acp] methyl ester + CO2 + Acyl-carrier protein (R10119, EC 2.3.1.179, 2.3.1.41). Catalysed by 3-oxoacyl-[acyl-carrier-protein] synthase I: O3Y_10180; 3-oxoacyl-[acyl-carrier-protein] synthase II: O3Y_09755.
7. 3-Ketopimeloyl-[acp] methyl ester => 3-Hydroxypimeloyl-[acp] methyl ester. 3-Ketopimeloyl-[acp] methyl ester + NADPH + H+ <=> 3-Hydroxypimeloyl-[acp] methyl ester + NADP+ (R10120, EC 1.1.1.100). Catalysed by 3-oxoacyl-[acyl-carrier protein] reductase: fabG.
8. 3-Hydroxypimeloyl-[acp] methyl ester => Enoylpimeloyl-[acp] methyl ester. 3-Hydroxypimeloyl-[acp] methyl ester <=> Enoylpimeloyl-[acp] methyl ester + H2O (R10121, EC 4.2.1.59). Catalysed by 3-hydroxyacyl-[acyl-carrier-protein] dehydratase: fabZ.
9. Enoylpimeloyl-[acp] methyl ester => Pimeloyl-[acyl-carrier protein] methyl ester. Reaction R10122. No gene is listed for this step.
10. Pimeloyl-[acyl-carrier protein] methyl ester => Pimeloyl-[acyl-carrier protein]. Pimeloyl-[acyl-carrier protein] methyl ester + H2O <=> Pimeloyl-[acyl-carrier protein] + Methanol (R09725, EC 3.1.1.85). Catalysed by pimeloyl-[acyl-carrier protein] methyl ester esterase: O3Y_13005.

## Reaction sequence 20 (genes listed for only part of it)
1. L-Glutamyl-tRNA(Glu) => (S)-4-Amino-5-oxopentanoate. Reaction R04109 (hemA), as in step 2 of reaction sequence 1.
2. (S)-4-Amino-5-oxopentanoate => 5-Aminolevulinate. Reaction R02272 (O3Y_02910), as in step 3 of reaction sequence 1.
3. 5-Aminolevulinate => Porphobilinogen. Reaction R00036 (O3Y_00480), as in step 4 of reaction sequence 1.
4. Porphobilinogen => Hydroxymethylbilane. Reaction R00084 (hemC), as in step 5 of reaction sequence 1.
5. Hydroxymethylbilane => Uroporphyrinogen III. Reaction R03165 (hemD), as in step 6 of reaction sequence 1.
6. Uroporphyrinogen III => Precorrin 2. 2 S-Adenosyl-L-methionine + Uroporphyrinogen III <=> 2 S-Adenosyl-L-homocysteine + Precorrin 2 (R03194, EC 2.1.1.107). Catalysed by uroporphyrin-III C-methyltransferase: O3Y_12255; uroporphyrin-III C-methyltransferase: O3Y_00530.
7. Precorrin 2 => Sirohydrochlorin. Precorrin 2 + NAD+ <=> Sirohydrochlorin + NADH + H+ (R03947, EC 1.3.1.76). Catalysed by precorrin-2 dehydrogenase: O3Y_06335.
8. Sirohydrochlorin => Siroheme. Reaction R02864. No gene is listed for this step.

## Reaction sequence 21 (genes listed for only part of it)
1. GTP => 2,5-Diamino-6-(5-phospho-D-ribosylamino)pyrimidin-4(3H)-one. Reaction R00425 (ribA, O3Y_10915), as in step 1 of reaction sequence 3.
2. 2,5-Diamino-6-(5-phospho-D-ribosylamino)pyrimidin-4(3H)-one => Dihydroneopterin phosphate. Reaction R11072. No gene is listed for this step.
3. Dihydroneopterin phosphate => 7,8-Dihydroneopterin. Reaction R04621. No gene is listed for this step.
4. 7,8-Dihydroneopterin => 6-(Hydroxymethyl)-7,8-dihydropterin. 7,8-Dihydroneopterin <=> Glycolaldehyde + 6-(Hydroxymethyl)-7,8-dihydropterin (R03504, EC 4.1.2.25). Catalysed by 7,8-dihydroneopterin aldolase/epimerase/oxygenase: O3Y_02475.
5. 6-(Hydroxymethyl)-7,8-dihydropterin => 6-Hydroxymethyl-7,8-dihydropterin diphosphate. ATP + 6-(Hydroxymethyl)-7,8-dihydropterin <=> AMP + 6-Hydroxymethyl-7,8-dihydropterin diphosphate (R03503, EC 2.7.6.3). Catalysed by 2-amino-4-hydroxy-6-hydroxymethyldihydropteridine diphosphokinase: O3Y_02480, O3Y_02765.
6. From the product of step 4: 6-(Hydroxymethyl)-7,8-dihydropterin => Dihydropteroate. 6-(Hydroxymethyl)-7,8-dihydropterin + 4-Aminobenzoate <=> Dihydropteroate + H2O (R03066, EC 2.5.1.15). Catalysed by dihydropteroate synthase: O3Y_02975.
7. From the product of step 5: 6-Hydroxymethyl-7,8-dihydropterin diphosphate => Dihydropteroate. 6-Hydroxymethyl-7,8-dihydropterin diphosphate + 4-Aminobenzoate <=> Diphosphate + Dihydropteroate (R03067, EC 2.5.1.15). Catalysed by dihydropteroate synthase: O3Y_02975.
8. Dihydropteroate => Dihydrofolate. ATP + Dihydropteroate + L-Glutamate <=> ADP + Orthophosphate + Dihydrofolate (R02237, EC 6.3.2.12, 6.3.2.17). Catalysed by dihydrofolate synthase / folylpolyglutamate synthase: O3Y_04645.
9. Dihydrofolate <=> Tetrahydrofolate. Tetrahydrofolate + NAD+ <=> Dihydrofolate + NADH + H+ (R00936, EC 1.5.1.3). Catalysed by dihydrofolate reductase: O3Y_02040. Alternatively: Tetrahydrofolate + NADP+ <=> Dihydrofolate + NADPH + H+ (R00939, EC 1.5.1.3). Catalysed by dihydrofolate reductase: O3Y_02040.

## Reaction sequence 22 (genes listed for only part of it)
1. L-Valine <=> 3-Methyl-2-oxobutanoic acid. L-Valine + 2-Oxoglutarate <=> 3-Methyl-2-oxobutanoic acid + L-Glutamate (R01214, EC 2.6.1.42). Catalysed by branched-chain amino acid aminotransferase: O3Y_00135.
2. 3-Methyl-2-oxobutanoic acid => 2-Dehydropantoate. 5,10-Methylenetetrahydrofolate + 3-Methyl-2-oxobutanoic acid + H2O <=> Tetrahydrofolate + 2-Dehydropantoate (R01226, EC 2.1.2.11). Catalysed by 3-methyl-2-oxobutanoate hydroxymethyltransferase: panB (O3Y_02760).
3. 2-Dehydropantoate => (R)-Pantoate. (R)-Pantoate + NADP+ <=> 2-Dehydropantoate + NADPH + H+ (R02472, EC 1.1.1.169). Catalysed by 2-dehydropantoate 2-reductase: O3Y_11090.
4. New starting compound: L-Aspartate => beta-Alanine. Reaction R00489. No gene is listed for this step.
5. (R)-Pantoate + beta-Alanine => Pantothenate. ATP + (R)-Pantoate + beta-Alanine <=> AMP + Diphosphate + Pantothenate (R02473, EC 6.3.2.1). Catalysed by pantoate--beta-alanine ligase: panC (O3Y_02755).

## Further reactions
- Coproporphyrin III => Fe-coproporphyrin III. Fe-coproporphyrin III + 2 H+ <=> Coproporphyrin III + Fe2+ (R11329, EC 4.99.1.9). Catalysed by protoporphyrin/coproporphyrin ferrochelatase: hemH.
- D-Fructose 6-phosphate => D-Mannose 6-phosphate. D-Mannose 6-phosphate <=> D-Fructose 6-phosphate (R00772, EC 5.3.1.8). Catalysed by mannose-6-phosphate isomerase: O3Y_01255, O3Y_08860.
- D-Glucose 1-phosphate => UDP-glucose. UTP + D-Glucose 1-phosphate <=> Diphosphate + UDP-glucose (R00289, EC 2.7.7.9). Catalysed by UTP--glucose-1-phosphate uridylyltransferase: O3Y_01820.
- UDP-glucose => UDP-glucuronate. UDP-glucose + H2O + 2 NAD+ <=> UDP-glucuronate + 2 NADH + 2 H+ (R00286, EC 1.1.1.22). Catalysed by UDPglucose 6-dehydrogenase: O3Y_17173.
- 3-Aminopropanal => beta-Alanine. 3-Aminopropanal + NAD+ + H2O <=> beta-Alanine + NADH + H+ (R00904, EC 1.2.1.3). Catalysed by aldehyde dehydrogenase (NAD+): O3Y_03810.
- 8-Amino-7-(carboxyamino)nonanoate => Dethiobiotin. 8-Amino-7-(carboxyamino)nonanoate + ATP <=> Dethiobiotin + ADP + Orthophosphate (R12934, EC 6.3.3.3). Catalysed by dethiobiotin synthetase: bioD.
- Chorismate => 4-Amino-4-deoxychorismate. Chorismate + L-Glutamine <=> 4-Amino-4-deoxychorismate + L-Glutamate (R01716, EC 2.6.1.85). Catalysed by para-aminobenzoate synthetase component II: O3Y_12540; para-aminobenzoate synthetase component I: O3Y_06065.
- 4-Amino-4-deoxychorismate => 4-Aminobenzoate. 4-Amino-4-deoxychorismate <=> 4-Aminobenzoate + Pyruvate (R05553, EC 4.1.3.38). Catalysed by 4-amino-4-deoxychorismate lyase: O3Y_09750.
- Phylloquinone => Phylloquinol. Phylloquinone + NADH + H+ <=> Phylloquinol + NAD+ (R03816, EC 1.6.5.2). Catalysed by NAD(P)H dehydrogenase (quinone): O3Y_10435.
- GTP => 7,8-Dihydroneopterin 3'-triphosphate. GTP + H2O <=> 7,8-Dihydroneopterin 3'-triphosphate + Formate (R00424, EC 3.5.4.16). Catalysed by GTP cyclohydrolase IA: folE (O3Y_16418).
- 7,8-Dihydroneopterin 3'-triphosphate => 6-Pyruvoyltetrahydropterin. 7,8-Dihydroneopterin 3'-triphosphate <=> 6-Pyruvoyltetrahydropterin + Triphosphate (R04286, EC 4.2.3.12). Catalysed by 6-pyruvoyltetrahydropterin/6-carboxytetrahydropterin synthase: O3Y_06045.
- 4-Methyl-5-(2-phosphooxyethyl)thiazole + 4-Amino-5-hydroxymethyl-2-methylpyrimidine diphosphate => Thiamin monophosphate. 4-Amino-5-hydroxymethyl-2-methylpyrimidine diphosphate + 4-Methyl-5-(2-phosphooxyethyl)thiazole <=> Diphosphate + Thiamin monophosphate (R03223, EC 2.5.1.3). Catalysed by thiamine-phosphate pyrophosphorylase: thiE.
- Menaquinone => Menaquinol. Menaquinone + H+ + NADH <=> Menaquinol + NAD+ (R02964, EC 1.6.5.2). Catalysed by NAD(P)H dehydrogenase (quinone): O3Y_10435.
- NAD+ => NADP+. ATP + NAD+ <=> ADP + NADP+ (R00104, EC 2.7.1.23). Catalysed by NAD+ kinase: ppnK (O3Y_03975).
- Dihydrofolate <=> Folate. Dihydrofolate + NAD+ <=> Folate + NADH + H+ (R02235, EC 1.5.1.3). Catalysed by dihydrofolate reductase: O3Y_02040.
- Folate => Tetrahydrofolate. Tetrahydrofolate + 2 NAD+ <=> Folate + 2 NADH + 2 H+ (R00937, EC 1.5.1.3). Catalysed by dihydrofolate reductase: O3Y_02040.
- Tetrahydrofolate <=> THF-L-glutamate. ATP + Tetrahydrofolate + L-Glutamate <=> ADP + Orthophosphate + THF-L-glutamate (R00942, EC 6.3.2.17). Catalysed by dihydrofolate synthase / folylpolyglutamate synthase: O3Y_04645.
- Folate => Tetrahydrofolate. Tetrahydrofolate + 2 NADP+ <=> Folate + 2 NADPH + 2 H+ (R00940, EC 1.5.1.3). Catalysed by dihydrofolate reductase: O3Y_02040.
- Dihydrofolate <=> Folate. Dihydrofolate + NADP+ <=> Folate + NADPH + H+ (R02236, EC 1.5.1.3). Catalysed by dihydrofolate reductase: O3Y_02040.
- 4-Amino-5-hydroxymethyl-2-methylpyrimidine => 4-Amino-2-methyl-5-(phosphooxymethyl)pyrimidine. ATP + 4-Amino-5-hydroxymethyl-2-methylpyrimidine <=> ADP + 4-Amino-2-methyl-5-(phosphooxymethyl)pyrimidine (R03471, EC 2.7.1.49). Catalysed by hydroxymethylpyrimidine/phosphomethylpyrimidine kinase: O3Y_06030.
- Enzyme N6-(dihydrolipoyl)lysine <=> Enzyme N6-(lipoyl)lysine. Enzyme N6-(dihydrolipoyl)lysine + NAD+ <=> Enzyme N6-(lipoyl)lysine + NADH + H+ (R07618, EC 1.8.1.4). Catalysed by dihydrolipoyl dehydrogenase: O3Y_11550, O3Y_12635.
- L-Methionine => S-Adenosyl-L-methionine. Orthophosphate + Diphosphate + S-Adenosyl-L-methionine <=> ATP + L-Methionine + H2O (R00177, EC 2.5.1.6). Catalysed by S-adenosylmethionine synthetase: O3Y_02195.
- Nicotinamide => Nicotinate. Nicotinamide + H2O <=> Nicotinate + Ammonia (R01268, EC 3.5.1.19). Catalysed by nicotinamidase/pyrazinamidase: O3Y_16863.
- Nicotinate => Nicotinate D-ribonucleotide. Nicotinate D-ribonucleotide + Diphosphate + ADP + Orthophosphate <=> Nicotinate + 5-Phospho-alpha-D-ribose 1-diphosphate + ATP + H2O + H+ (R01724, EC 6.3.4.21). Catalysed by nicotinate phosphoribosyltransferase: O3Y_13928.
- Cob(I)alamin => Cobamide coenzyme. ATP + Cob(I)alamin <=> Triphosphate + Cobamide coenzyme (R01492, EC 2.5.1.17). Catalysed by cob(I)alamin adenosyltransferase: O3Y_04825.
- 3-(4-Hydroxyphenyl)pyruvate => Homogentisate. 3-(4-Hydroxyphenyl)pyruvate + Oxygen <=> Homogentisate + CO2 (R02521, EC 1.13.11.27). Catalysed by 4-hydroxyphenylpyruvate dioxygenase: O3Y_06255.
- L-Cysteine => [Enzyme]-S-sulfanylcysteine. [Enzyme]-cysteine + L-Cysteine <=> [Enzyme]-S-sulfanylcysteine + L-Alanine (R07460, EC 2.8.1.7). Catalysed by cysteine desulfurase: O3Y_03475.
- Octanoic acid => [Lipoyl-carrier protein E2]-N6-octanoyl-L-lysine. ATP + Octanoic acid + Lipoyl-carrier protein E2 <=> [Lipoyl-carrier protein E2]-N6-octanoyl-L-lysine + AMP + Diphosphate (R12429, EC 6.3.1.20). Catalysed by lipoate---protein ligase: lplA (O3Y_06435).
- 7,8-Dihydrobiopterin => Tetrahydrobiopterin. Tetrahydrobiopterin + NADP+ <=> 7,8-Dihydrobiopterin + NADPH + H+ (R11765, EC 1.5.1.3). Catalysed by dihydrofolate reductase: O3Y_02040.
- THF-polyglutamate <=> THF-polyglutamate. ATP + THF-polyglutamate(n) + L-Glutamate <=> ADP + Orthophosphate + THF-polyglutamate(n+1) (R04241, EC 6.3.2.17). Catalysed by dihydrofolate synthase / folylpolyglutamate synthase: O3Y_04645.

## Other genes on the map
- O3Y_03055: hypothetical protein [K24843]

The pathway described above: Biosynthesis of cofactors - Vibrio cholerae O1 IEC224
KEGG pathway vci01240

## Modules complete in this genome
- Riboflavin biosynthesis, plants and bacteria, GTP => riboflavin/FMN/FAD (M00125)
- Thiamine biosynthesis, prokaryotes, AIR (+ DXP/tyrosine) => TMP/TPP (M00127)
- Adenine ribonucleotide biosynthesis, IMP => ADP,ATP (M00049)
- De novo pyrimidine biosynthesis, glutamine (+ PRPP) => UMP (M00051)
- Pyrimidine ribonucleotide biosynthesis, UMP => UDP/UTP,CDP/CTP (M00052)
- C1-unit interconversion, prokaryotes (M00140)
- NAD biosynthesis, aspartate => quinolinate => NAD (M00115)
- Menaquinone biosynthesis, chorismate (+ polyprenyl-PP) => menaquinol (M00116)
- Ubiquinone biosynthesis, prokaryotes, chorismate (+ polyprenyl-PP) => ubiquinol (M00117)
- Glutathione biosynthesis, glutamate => glutathione (M00118)
- Coenzyme A biosynthesis, pantothenate => CoA (M00120)
- Heme biosynthesis, plants and bacteria, glutamate => heme (M00121)
- Cobalamin biosynthesis, cobyrinate a,c-diamide => cobalamin (M00122)
- Biotin biosynthesis, pimeloyl-ACP/CoA => biotin (M00123)
- Pyridoxal phosphate biosynthesis, erythrose-4P => pyridoxal-P (M00124)
- Lipoic acid biosynthesis, plants and bacteria, octanoyl-ACP => dihydrolipoyl-E2/H (M00881)
- Molybdenum cofactor biosynthesis, GTP => molybdenum cofactor (M00880)
- Ubiquinone biosynthesis, O2-independent, prokaryotes, chorismate (+ polyprenyl-PP) => ubiquinol (M00989)
